Histidine metabolism - Paenibacillus sp. YPG26
KEGG pathway payg00340
Organism: Paenibacillus sp. YPG26 (Prokaryotes > Bacteria > Bacilli > Paenibacillus)
Genes are placed on KEGG's reference pathway by orthology. The organism may not use every step.
Only part of this genome's gene assignments is listed here.
Class: Metabolism > Amino acid metabolism

## Histidine biosynthesis, PRPP => histidine (module M00026, complete in this genome)
Step 1: 5-Phospho-alpha-D-ribose 1-diphosphate <=> 1-(5-Phospho-D-ribosyl)-ATP. 1-(5-Phospho-D-ribosyl)-ATP + Diphosphate <=> ATP + 5-Phospho-alpha-D-ribose 1-diphosphate (R01071, EC 2.4.2.17). Catalysed by ATP phosphoribosyltransferase: hisG (LDO05_01005).
Step 2: 1-(5-Phospho-D-ribosyl)-ATP => Phosphoribosyl-AMP. 1-(5-Phospho-D-ribosyl)-ATP + H2O <=> Phosphoribosyl-AMP + Diphosphate (R04035, EC 3.6.1.31). Catalysed by phosphoribosyl-AMP cyclohydrolase / phosphoribosyl-ATP pyrophosphohydrolase: hisIE (LDO05_01035).
Step 3: Phosphoribosyl-AMP => 5-(5-Phospho-D-ribosylaminoformimino)-1-(5-phosphoribosyl)-imidazole-4-carboxamide. Phosphoribosyl-AMP + H2O <=> 5-(5-Phospho-D-ribosylaminoformimino)-1-(5-phosphoribosyl)-imidazole-4-carboxamide (R04037, EC 3.5.4.19). Catalysed by phosphoribosyl-AMP cyclohydrolase / phosphoribosyl-ATP pyrophosphohydrolase: hisIE.
Step 4: 5-(5-Phospho-D-ribosylaminoformimino)-1-(5-phosphoribosyl)-imidazole-4-carboxamide => N-(5'-Phospho-D-1'-ribulosylformimino)-5-amino-1-(5''-phospho-D-ribosyl)-4-imidazolecarboxamide. Reaction R04640.
Step 5: N-(5'-Phospho-D-1'-ribulosylformimino)-5-amino-1-(5''-phospho-D-ribosyl)-4-imidazolecarboxamide => D-erythro-1-(Imidazol-4-yl)glycerol 3-phosphate. N-(5'-Phospho-D-1'-ribulosylformimino)-5-amino-1-(5''-phospho-D-ribosyl)-4-imidazolecarboxamide + L-Glutamine <=> D-erythro-1-(Imidazol-4-yl)glycerol 3-phosphate + 1-(5'-Phosphoribosyl)-5-amino-4-imidazolecarboxamide + L-Glutamate (R04558, EC 4.3.2.10). Catalysed by imidazole glycerol-phosphate synthase subunit HisF: hisF (LDO05_01030); imidazole glycerol-phosphate synthase subunit HisH: hisH (LDO05_01020).
Step 6: D-erythro-1-(Imidazol-4-yl)glycerol 3-phosphate => 3-(Imidazol-4-yl)-2-oxopropyl phosphate. Reaction R03457.
Step 7: 3-(Imidazol-4-yl)-2-oxopropyl phosphate <=> L-Histidinol phosphate. L-Histidinol phosphate + 2-Oxoglutarate <=> 3-(Imidazol-4-yl)-2-oxopropyl phosphate + L-Glutamate (R03243, EC 2.6.1.9). Catalysed by histidinol-phosphate aminotransferase: hisC (LDO05_08525).
Step 8: L-Histidinol phosphate => L-Histidinol. L-Histidinol phosphate + H2O <=> L-Histidinol + Orthophosphate (R03013, EC 3.1.3.15). Catalysed by histidinol-phosphatase (PHP family): LDO05_09605, LDO05_14565.
Step 9: L-Histidinol => L-Histidinal. L-Histidinol + NAD+ <=> L-Histidinal + NADH + H+ (R03012, EC 1.1.1.23). Catalysed by histidinol dehydrogenase: hisD (LDO05_01010).
Step 10: L-Histidinal => L-Histidine. L-Histidinal + H2O + NAD+ <=> L-Histidine + NADH + H+ (R01163, EC 1.1.1.23). Catalysed by histidinol dehydrogenase: hisD.

## Modules complete in this genome
- Histidine biosynthesis, PRPP => histidine (M00026)
